One subsystem of Sphingomonas sp. Leaf34 (dtriadis/ModelSEEDpy), a genome-scale metabolic model of Sphingomonas sp. Leaf34: 11 reactions and 17 genes.
The model file names no subsystems; reactions are grouped by the subsystem or pathway that their identifiers have in BiGG, VMH, KEGG or MetaCyc, so a group may be only a fragment of its pathway.

1. ATP:alpha-D-glucose-1-phosphate adenylyltransferase, EC 2.7.7.27
   ATP + Glucose-1-phosphate → PPi + ADPglucose  (cytosol)
   Genes: ASF00_RS15845

2. Trehalose-6-phosphate phosphohydrolase, EC 3.1.3.12
   H2O + Trehalose 6-phosphate → Phosphate + TRHL  (cytosol)
   Genes: ASF00_RS10360

3. alpha,alpha-Trehalose glucohydrolase, EC 3.2.1.28
   H2O + TRHL ⇌ 2 D-Glucose  (cytosol)
   Genes: ASF00_RS11395 or ASF00_RS11395

4. Amylomaltase (maltotetraose), EC 2.4.1.25, 2.4.1.8, 3.2.1.20
   Maltose + Maltotetraose ⇌ D-Glucose + Maltopentaose  (cytosol)
   Genes: ASF00_RS06320

5. Maltose:phosphate 1-beta-D-glucosyltransferase, EC 2.4.1.8
   Phosphate + Maltose ⇌ D-Glucose + beta-D-Glucose 1-phosphate  (cytosol)
   Genes: ASF00_RS15835

6. Amylomaltase (maltopentaose), EC 2.4.1.25, 2.4.1.8, 3.2.1.20
   Maltose + Maltopentaose ⇌ D-Glucose + Maltohexaose  (cytosol)
   Genes: ASF00_RS06320

7. Amylomaltase (maltotriose), EC 2.4.1.25, 2.4.1.8, 3.2.1.20
   Maltose + Amylotriose ⇌ D-Glucose + Maltotetraose  (cytosol)
   Genes: ASF00_RS06320

8. Maltodextrin glucosidase (maltotriose), EC 2.4.1.8, 3.2.1.20
   H2O + Amylotriose ⇌ D-Glucose + Maltose  (cytosol)
   Genes: ASF00_RS05980 or ASF00_RS11475 or ASF00_RS14560

9. maltose glucohydrolase, EC 3.2.1.20
   H2O + Maltose → 2 D-Glucose  (cytosol)
   Genes: ASF00_RS11485 or ASF00_RS05980 or ASF00_RS11475 or ASF00_RS14560

10. UDPglucose:D-fructose-6-phosphate 2-alpha-D-glucosyltransferase, EC 2.4.1.14
   UDP-glucose + D-fructose-6-phosphate ⇌ UDP + 6-Phosphosucrose  (cytosol)
   Genes: ASF00_RS14130

11. cellobiose glucohydrolase, EC 3.2.1.21, 3.2.1.74
   H2O + CELB → 2 D-Glucose  (cytosol)
   Genes: ASF00_RS01000 or ASF00_RS06055 or ASF00_RS08175 or ASF00_RS08205 or ASF00_RS08370 or ASF00_RS10685 or ASF00_RS16110

Subsystem: Starch and sucrose metabolism